Base excision repair - Pseudoalteromonas sp. MM1
KEGG pathway psmm03410
Organism: Pseudoalteromonas sp. MM1 (Prokaryotes > Bacteria > other Gammaproteobacteria > Pseudoalteromonas)
Derived from the reference map by orthology, which does not show that the pathway is active here.
Class: Genetic Information Processing > Replication and repair

[Genes]
* nth (PspMM1_21020): endonuclease III [K10773; EC 3.2.2.-, 4.2.99.18]
* ung (PspMM1_05970): uracil-DNA glycosylase [K03648; EC 3.2.2.27]
* mutY (PspMM1_06570): A/G-specific adenine glycosylase [K03575; EC 3.2.2.31]
* mutM (PspMM1_27690): formamidopyrimidine-DNA glycosylase [K10563; EC 3.2.2.23, 4.2.99.18]
* PspMM1_35010: hypothetical protein [K13529; EC 3.2.2.21]
* tag (PspMM1_23490): DNA-3-methyladenine glycosylase I [K01246; EC 3.2.2.20]
* PspMM1_14230: exodeoxyribonuclease III [K01142; EC 3.1.11.2]
* polA (PspMM1_02840): DNA polymerase I [K02335; EC 2.7.7.7]
* recJ (PspMM1_06130): ssDNA exonuclease RecJ [K07462; EC 3.1.-.-]
* ligA (PspMM1_21270): DNA ligase [K01972; EC 6.5.1.2]
